One subsystem of Oribacterium_sp._P6A1_[OrispP6A1_FD]-draft (thh32/MiMiC2), a genome-scale metabolic model of Oribacterium sp. P6A1: 22 reactions and 4 genes.

reaction | equation | compartment | EC | gene rule | PMID
3-methyl-2-oxobutanoate:NAD+ oxidoreductase (CoA-mehtylpropanoylating) | NAD + CoA + 3-Methyl-2-oxobutanoate → CO2 + NADH + Isobutyryl-CoA | cytosol | 1.2.1.25 | scaffold00021_30821_31897 | -
4-methyl-2-oxopentanoate:NAD+ oxidoreductase (CoA-mehtylpropanoylating) | NAD + CoA + 4MOP → CO2 + NADH + Isovaleryl-CoA | cytosol | 1.2.1.25 | scaffold00021_30821_31897 | -
(S)-3-methyl-2-oxopentanoate:NAD+ 2-oxidoreductase (CoA-methylbutanoylating) | NAD + CoA + 3MOP → CO2 + NADH + 2-Methylbutyryl-CoA | cytosol | 1.2.1.25 | scaffold00021_30821_31897 | -
(3R)-3-Hydroxypalmitoyl-[acyl-carrier-protein]:NADP+ oxidoreductase | NADP + R-3-hydroxypalmitoyl-acyl-carrierprotein- ⇌ H+ + NADPH + 3-oxohexadecanoyl-acp | cytosol | 1.1.1.100 | scaffold00056_6120_6848 | -
(3R)-3-Hydroxyhexanoyl-[acyl-carrier-protein]:NADP+ oxidoreductase | NADP + D-3-Hydroxyhexanoyl-[acp] ⇌ H+ + NADPH + 3-Oxohexanoyl-[acp] | cytosol | 1.1.1.100 | scaffold00056_6120_6848 | -
(3R)-3-Hydroxybutanoyl-[acyl-carrier protein]:NADP+ oxidoreductase | NADP + (R)-3-Hydroxybutanoyl-[acyl-carrier protein] ⇌ H+ + NADPH + Acetoacetyl-ACP | cytosol | 1.1.1.100 | scaffold00056_6120_6848 | -
(3R)-3-Hydroxydodecanoyl-[acyl-carrier-protein]:NADP+ oxidoreductase | NADP + D-3-Hydroxydodecanoyl-[acp] ⇌ H+ + NADPH + 3-oxododecanoyl-acp | cytosol | 1.1.1.100 | scaffold00056_6120_6848 | -
(3R)-3-Hydroxyoctanoyl-[acyl-carrier-protein]:NADP+ oxidoreductase | NADP + (R)-3-Hydroxyoctanoyl-[acyl-carrier protein] ⇌ H+ + NADPH + 3-oxooctanoyl-acp | cytosol | 1.1.1.100 | scaffold00056_6120_6848 | -
(3R)-3-Hydroxytetradecanoyl-[acyl-carrier-protein]:NADP+ oxidoreductase | NADP + HMA ⇌ H+ + NADPH + 3-oxotetradecanoyl-acp | cytosol | 1.1.1.100 | scaffold00056_6120_6848 | -
Octanoyl-[acyl-carrier protein]:malonyl-[acyl-carrier-protein] C-acyltransferase (decarboxylating) | H+ + Octanoyl-ACP + Malonyl-acyl-carrierprotein- → CO2 + 3-oxodecanoyl-acp + ACP | cytosol | 2.3.1.179, 2.3.1.41 | scaffold00004_110_1354 or scaffold00056_2963_3994 | -
(3R)-3-Hydroxydecanoyl-[acyl-carrier-protein]:NADP+ oxidoreductase | H+ + NADPH + 3-oxodecanoyl-acp → NADP + (R)-3-Hydroxydecanoyl-[acyl-carrier protein] | cytosol | 1.1.1.100 | scaffold00056_6120_6848 | -
Tetradecanoyl-[acyl-carrier protein]:malonyl-[acyl-carrier-protein] C-acyltransferase (decarboxylating) | H+ + Malonyl-acyl-carrierprotein- + Myristoyl-ACP → CO2 + 3-oxohexadecanoyl-acp + ACP | cytosol | 2.3.1.179, 2.3.1.41 | scaffold00004_110_1354 or scaffold00056_2963_3994 | -
dodecanoyl-[acyl-carrier-protein]:malonyl-[acyl-carrier-protein] C-acyltransferase (decarboxylating) | H+ + Malonyl-acyl-carrierprotein- + Dodecanoyl-ACP → CO2 + 3-oxotetradecanoyl-acp + ACP | cytosol | 2.3.1.179, 2.3.1.41 | scaffold00004_110_1354 or scaffold00056_2963_3994 | -
butyryl-[acyl-carrier protein]:malonyl-[acyl-carrier-protein] C-acyltransferase (decarboxylating) | H+ + Malonyl-acyl-carrierprotein- + Butyryl-ACP → CO2 + 3-Oxohexanoyl-[acp] + ACP | cytosol | 2.3.1.179, 2.3.1.41 | scaffold00004_110_1354 or scaffold00056_2963_3994 | -
Acyl-[acyl-carrier-protein]:malonyl-[acyl-carrier-protein] C-acyltransferase (decarboxylating) | H+ + Malonyl-acyl-carrierprotein- + Acetyl-ACP → CO2 + Acetoacetyl-ACP + ACP | cytosol | 2.3.1.179, 2.3.1.41 | scaffold00004_110_1354 or scaffold00056_2963_3994 | -
Decanoyl-[acyl-carrier protein]:malonyl-[acyl-carrier-protein] C-acyltransferase (decarboxylating) | H+ + Malonyl-acyl-carrierprotein- + Decanoyl-ACP → CO2 + 3-oxododecanoyl-acp + ACP | cytosol | 2.3.1.179, 2.3.1.41 | scaffold00004_110_1354 or scaffold00056_2963_3994 | -
hexanoyl-[acyl-carrier protein]:malonyl-[acyl-carrier-protein] C-acyltransferase (decarboxylating) | H+ + Malonyl-acyl-carrierprotein- + Hexanoyl-ACP → CO2 + 3-oxooctanoyl-acp + ACP | cytosol | 2.3.1.179, 2.3.1.41 | scaffold00004_110_1354 or scaffold00056_2963_3994 | -
3-oxoacyl-[acyl-carrier-protein] reductase (n-C12:1) | H+ + NADPH + 3-oxo-cis-dodec-5-enoyl-[acyl-carrier protein] ⇌ NADP + (R)-3-hydroxy-cis-dodec-5-enoyl-[acyl-carrier protein] | cytosol | 1.1.1.100 | scaffold00056_6120_6848 | -
3-oxoacyl-[acyl-carrier-protein] reductase (n-C14:1) | H+ + NADPH + 3-oxo-cis-myristol-7-eoyl-[acyl-carrier protein] ⇌ NADP + (R)-3-hydroxy-cis-myristol-7-eoyl-[acyl-carrier protein] | cytosol | 1.1.1.100 | scaffold00056_6120_6848 | -
3-oxoacyl-[acyl-carrier-protein] reductase (n-C16:1) | H+ + NADPH + 3-oxo-cis-palm-9-eoyl-[acyl-carrier protein] ⇌ NADP + (R)-3-hydroxy-cis-palm-9-eoyl-[acyl-carrier protein] | cytosol | 1.1.1.100 | scaffold00056_6120_6848 | -
3-oxoacyl-[acyl-carrier-protein] reductase (n-C18:0) | H+ + NADPH + 3-Oxooctadecanoyl-[acyl-carrier protein] ⇌ NADP + R-3-Hydroxyoctadecanoyl-acyl-carrierprotein- | cytosol | 1.1.1.100 | scaffold00056_6120_6848 | -
3-oxoacyl-[acyl-carrier-protein] reductase (n-C18:1) | H+ + NADPH + 3-oxo-cis-vacc-11-enoyl-[acyl-carrier protein] ⇌ NADP + (R)-3-hydroxy-cis-vacc-11-enoyl-[acyl-carrier protein] | cytosol | 1.1.1.100 | scaffold00056_6120_6848 | -

Subsystem: odd iso-branched-chain fatty acid biosynthesis